Fatty acid biosynthesis - Clostridium kluyveri NBRC 12016
KEGG pathway ckr00061
Organism: Clostridium kluyveri NBRC 12016 (Prokaryotes > Bacteria > Clostridia > Clostridium)
The steps and any description are KEGG's general ones. This genome's genes are matched to them by orthology.
Class: Metabolism > Lipid metabolism

Fatty acid biosynthesis, elongation (module M00083, complete in this genome):
1) Acetyl-[acyl-carrier protein] + Malonyl-[acyl-carrier protein] => Acetoacetyl-[acp]. Acetyl-[acyl-carrier protein] + Malonyl-[acyl-carrier protein] <=> Acetoacetyl-[acp] + CO2 + Acyl-carrier protein (R04355, EC 2.3.1.179). Catalysed by 3-oxoacyl-[acyl-carrier-protein] synthase II: CKR_0083.
2) Acetoacetyl-[acp] <=> (3R)-3-Hydroxybutanoyl-[acyl-carrier protein]. (3R)-3-Hydroxybutanoyl-[acyl-carrier protein] + NADP+ <=> Acetoacetyl-[acp] + NADPH + H+ (R04533, EC 1.1.1.100). Catalysed by 3-oxoacyl-[acyl-carrier protein] reductase: CKR_1841, CKR_0698, CKR_0082.
3) (3R)-3-Hydroxybutanoyl-[acyl-carrier protein] <=> But-2-enoyl-[acyl-carrier protein]. (3R)-3-Hydroxybutanoyl-[acyl-carrier protein] <=> But-2-enoyl-[acyl-carrier protein] + H2O (R04428, EC 4.2.1.59). Catalysed by 3-hydroxyacyl-[acyl-carrier-protein] dehydratase: CKR_0085.
4) But-2-enoyl-[acyl-carrier protein] <=> Butyryl-[acp]. Butyryl-[acp] + NAD+ <=> But-2-enoyl-[acyl-carrier protein] + NADH + H+ (R04429, EC 1.3.1.9). Catalysed by enoyl-[acyl-carrier protein] reductase II: CKR_0080.
5) Butyryl-[acp] + Malonyl-[acyl-carrier protein] => 3-Oxohexanoyl-[acp]. Butyryl-[acp] + Malonyl-[acyl-carrier protein] <=> 3-Oxohexanoyl-[acp] + CO2 + Acyl-carrier protein (R04952, EC 2.3.1.179). Catalysed by 3-oxoacyl-[acyl-carrier-protein] synthase II: CKR_0083.
6) 3-Oxohexanoyl-[acp] <=> (3R)-3-Hydroxyhexanoyl-[acyl-carrier protein]. (3R)-3-Hydroxyhexanoyl-[acyl-carrier protein] + NADP+ <=> 3-Oxohexanoyl-[acp] + NADPH + H+ (R04953, EC 1.1.1.100). Catalysed by 3-oxoacyl-[acyl-carrier protein] reductase: CKR_1841, CKR_0698, CKR_0082.
7) (3R)-3-Hydroxyhexanoyl-[acyl-carrier protein] <=> trans-Hex-2-enoyl-[acp]. (3R)-3-Hydroxyhexanoyl-[acyl-carrier protein] <=> trans-Hex-2-enoyl-[acp] + H2O (R04954, EC 4.2.1.59). Catalysed by 3-hydroxyacyl-[acyl-carrier-protein] dehydratase: CKR_0085.
8) trans-Hex-2-enoyl-[acp] <=> Hexanoyl-[acp]. Hexanoyl-[acp] + NAD+ <=> trans-Hex-2-enoyl-[acp] + NADH + H+ (R04955, EC 1.3.1.9). Catalysed by enoyl-[acyl-carrier protein] reductase II: CKR_0080.
9) Hexanoyl-[acp] + Malonyl-[acyl-carrier protein] => 3-Oxooctanoyl-[acp]. Hexanoyl-[acp] + Malonyl-[acyl-carrier protein] <=> 3-Oxooctanoyl-[acp] + CO2 + Acyl-carrier protein (R04957, EC 2.3.1.179). Catalysed by 3-oxoacyl-[acyl-carrier-protein] synthase II: CKR_0083.
10) 3-Oxooctanoyl-[acp] <=> (3R)-3-Hydroxyoctanoyl-[acyl-carrier protein]. (3R)-3-Hydroxyoctanoyl-[acyl-carrier protein] + NADP+ <=> 3-Oxooctanoyl-[acp] + NADPH + H+ (R04536, EC 1.1.1.100). Catalysed by 3-oxoacyl-[acyl-carrier protein] reductase: CKR_1841, CKR_0698, CKR_0082.
11) (3R)-3-Hydroxyoctanoyl-[acyl-carrier protein] <=> trans-Oct-2-enoyl-[acp]. (3R)-3-Hydroxyoctanoyl-[acyl-carrier protein] <=> trans-Oct-2-enoyl-[acp] + H2O (R04537, EC 4.2.1.59). Catalysed by 3-hydroxyacyl-[acyl-carrier-protein] dehydratase: CKR_0085.
12) trans-Oct-2-enoyl-[acp] <=> Octanoyl-[acp]. Octanoyl-[acp] + NAD+ <=> trans-Oct-2-enoyl-[acp] + NADH + H+ (R04958, EC 1.3.1.9). Catalysed by enoyl-[acyl-carrier protein] reductase II: CKR_0080.
13) Octanoyl-[acp] + Malonyl-[acyl-carrier protein] => 3-Oxodecanoyl-[acp]. Octanoyl-[acp] + Malonyl-[acyl-carrier protein] <=> 3-Oxodecanoyl-[acp] + CO2 + Acyl-carrier protein (R04960, EC 2.3.1.179). Catalysed by 3-oxoacyl-[acyl-carrier-protein] synthase II: CKR_0083.
14) 3-Oxodecanoyl-[acp] <=> (3R)-3-Hydroxydecanoyl-[acyl-carrier protein]. (3R)-3-Hydroxydecanoyl-[acyl-carrier protein] + NADP+ <=> 3-Oxodecanoyl-[acp] + NADPH (R04534, EC 1.1.1.100). Catalysed by 3-oxoacyl-[acyl-carrier protein] reductase: CKR_1841, CKR_0698, CKR_0082.
15) (3R)-3-Hydroxydecanoyl-[acyl-carrier protein] <=> trans-Dec-2-enoyl-[acp]. (3R)-3-Hydroxydecanoyl-[acyl-carrier protein] <=> trans-Dec-2-enoyl-[acp] + H2O (R04535, EC 4.2.1.59). Catalysed by 3-hydroxyacyl-[acyl-carrier-protein] dehydratase: CKR_0085.
16) trans-Dec-2-enoyl-[acp] <=> Decanoyl-[acp]. Decanoyl-[acp] + NAD+ <=> trans-Dec-2-enoyl-[acp] + NADH + H+ (R04961, EC 1.3.1.9). Catalysed by enoyl-[acyl-carrier protein] reductase II: CKR_0080.
17) Decanoyl-[acp] + Malonyl-[acyl-carrier protein] => 3-Oxododecanoyl-[acp]. Decanoyl-[acp] + Malonyl-[acyl-carrier protein] <=> 3-Oxododecanoyl-[acp] + CO2 + Acyl-carrier protein (R04963, EC 2.3.1.179). Catalysed by 3-oxoacyl-[acyl-carrier-protein] synthase II: CKR_0083.
18) 3-Oxododecanoyl-[acp] <=> (3R)-3-Hydroxydodecanoyl-[acyl-carrier protein]. (3R)-3-Hydroxydodecanoyl-[acyl-carrier protein] + NADP+ <=> 3-Oxododecanoyl-[acp] + NADPH + H+ (R04964, EC 1.1.1.100). Catalysed by 3-oxoacyl-[acyl-carrier protein] reductase: CKR_1841, CKR_0698, CKR_0082.
19) (3R)-3-Hydroxydodecanoyl-[acyl-carrier protein] <=> trans-Dodec-2-enoyl-[acp]. (3R)-3-Hydroxydodecanoyl-[acyl-carrier protein] <=> trans-Dodec-2-enoyl-[acp] + H2O (R04965, EC 4.2.1.59). Catalysed by 3-hydroxyacyl-[acyl-carrier-protein] dehydratase: CKR_0085.
20) trans-Dodec-2-enoyl-[acp] <=> Dodecanoyl-[acyl-carrier protein]. Dodecanoyl-[acyl-carrier protein] + NAD+ <=> trans-Dodec-2-enoyl-[acp] + NADH + H+ (R04724, EC 1.3.1.9). Catalysed by enoyl-[acyl-carrier protein] reductase II: CKR_0080.
21) Dodecanoyl-[acyl-carrier protein] + Malonyl-[acyl-carrier protein] => 3-Oxotetradecanoyl-[acp]. Dodecanoyl-[acyl-carrier protein] + Malonyl-[acyl-carrier protein] <=> 3-Oxotetradecanoyl-[acp] + CO2 + Acyl-carrier protein (R04726, EC 2.3.1.179). Catalysed by 3-oxoacyl-[acyl-carrier-protein] synthase II: CKR_0083.
22) 3-Oxotetradecanoyl-[acp] <=> (3R)-3-Hydroxytetradecanoyl-[acyl-carrier protein]. (3R)-3-Hydroxytetradecanoyl-[acyl-carrier protein] + NADP+ <=> 3-Oxotetradecanoyl-[acp] + NADPH + H+ (R04566, EC 1.1.1.100). Catalysed by 3-oxoacyl-[acyl-carrier protein] reductase: CKR_1841, CKR_0698, CKR_0082.
23) (3R)-3-Hydroxytetradecanoyl-[acyl-carrier protein] <=> trans-Tetradec-2-enoyl-[acp]. (3R)-3-Hydroxytetradecanoyl-[acyl-carrier protein] <=> trans-Tetradec-2-enoyl-[acp] + H2O (R04568, EC 4.2.1.59). Catalysed by 3-hydroxyacyl-[acyl-carrier-protein] dehydratase: CKR_0085.
24) trans-Tetradec-2-enoyl-[acp] <=> Tetradecanoyl-[acp]. Tetradecanoyl-[acp] + NAD+ <=> trans-Tetradec-2-enoyl-[acp] + NADH + H+ (R04966, EC 1.3.1.9). Catalysed by enoyl-[acyl-carrier protein] reductase II: CKR_0080.
25) Tetradecanoyl-[acp] + Malonyl-[acyl-carrier protein] => 3-Oxohexadecanoyl-[acp]. Tetradecanoyl-[acp] + Malonyl-[acyl-carrier protein] <=> 3-Oxohexadecanoyl-[acp] + CO2 + Acyl-carrier protein (R04968, EC 2.3.1.179). Catalysed by 3-oxoacyl-[acyl-carrier-protein] synthase II: CKR_0083.
26) 3-Oxohexadecanoyl-[acp] <=> (3R)-3-Hydroxypalmitoyl-[acyl-carrier protein]. (3R)-3-Hydroxypalmitoyl-[acyl-carrier protein] + NADP+ <=> 3-Oxohexadecanoyl-[acp] + NADPH + H+ (R04543, EC 1.1.1.100). Catalysed by 3-oxoacyl-[acyl-carrier protein] reductase: CKR_1841, CKR_0698, CKR_0082.
27) (3R)-3-Hydroxypalmitoyl-[acyl-carrier protein] <=> trans-Hexadec-2-enoyl-[acp]. (3R)-3-Hydroxypalmitoyl-[acyl-carrier protein] <=> trans-Hexadec-2-enoyl-[acp] + H2O (R04544, EC 4.2.1.59). Catalysed by 3-hydroxyacyl-[acyl-carrier-protein] dehydratase: CKR_0085.
28) trans-Hexadec-2-enoyl-[acp] <=> Hexadecanoyl-[acp]. Hexadecanoyl-[acp] + NAD+ <=> trans-Hexadec-2-enoyl-[acp] + NADH + H+ (R04969, EC 1.3.1.9). Catalysed by enoyl-[acyl-carrier protein] reductase II: CKR_0080.

Fatty acid biosynthesis, initiation (module M00082, complete in this genome):
1) Acetyl-CoA <=> Malonyl-CoA. ATP + Acetyl-CoA + HCO3- <=> ADP + Orthophosphate + Malonyl-CoA (R00742, EC 6.4.1.2). Catalysed by acetyl-CoA carboxylase, biotin carboxylase subunit: CKR_0086; acetyl-CoA carboxylase carboxyl transferase subunit alpha: CKR_0088; acetyl-CoA carboxylase carboxyl transferase subunit beta: CKR_0087; acetyl-CoA carboxylase biotin carboxyl carrier protein: CKR_0084.
2) Malonyl-CoA => Malonyl-[acyl-carrier protein]. Malonyl-CoA + Acyl-carrier protein <=> CoA + Malonyl-[acyl-carrier protein] (R01626, EC 2.3.1.39). Catalysed by [acyl-carrier-protein] S-malonyltransferase: CKR_0081, CKR_1606, CKR_2076.
3) From the substrate of step 1: Acetyl-CoA => Acetyl-[acyl-carrier protein]. Reaction R01624. No gene is listed for this step.
4) Acetyl-[acyl-carrier protein] + Malonyl-[acyl-carrier protein] => Acetoacetyl-[acp]. Reaction R04355 (CKR_0083), as in step 1 of module M00083.
Alternative to steps 3-4: Acetyl-CoA + Malonyl-[acyl-carrier protein] => Acetoacetyl-[acp]. Acetyl-CoA + Malonyl-[acyl-carrier protein] <=> Acetoacetyl-[acp] + CoA + CO2 (R10707, EC 2.3.1.180). Catalysed by 3-oxoacyl-[acyl-carrier-protein] synthase III: CKR_3100, CKR_0078, CKR_2045.

Further reactions:
Hexadecanoic acid => Palmitoyl-CoA. ATP + Hexadecanoic acid + CoA <=> AMP + Palmitoyl-CoA + Diphosphate (R01280, EC 6.2.1.3). Catalysed by long-chain-fatty-acid---CoA ligase: CKR_2673.
Acyl-[acyl-carrier protein] + Malonyl-[acyl-carrier protein] => 3-Oxoacyl-[acyl-carrier protein]. Acyl-[acyl-carrier protein] + Malonyl-[acyl-carrier protein] <=> 3-Oxoacyl-[acyl-carrier protein] + CO2 + Acyl-carrier protein (R02768, EC 2.3.1.179). Catalysed by 3-oxoacyl-[acyl-carrier-protein] synthase II: CKR_0083.
3-Oxoacyl-[acyl-carrier protein] <=> (3R)-3-Hydroxyacyl-[acyl-carrier protein]. (3R)-3-Hydroxyacyl-[acyl-carrier protein] + NADP+ <=> 3-Oxoacyl-[acyl-carrier protein] + NADPH + H+ (R02767, EC 1.1.1.100). Catalysed by 3-oxoacyl-[acyl-carrier protein] reductase: CKR_1841, CKR_0698, CKR_0082.
(3R)-3-Hydroxyacyl-[acyl-carrier protein] <=> trans-2,3-Dehydroacyl-[acyl-carrier protein]. (3R)-3-Hydroxyacyl-[acyl-carrier protein] <=> trans-2,3-Dehydroacyl-[acyl-carrier protein] + H2O (R10208, EC 4.2.1.59). Catalysed by 3-hydroxyacyl-[acyl-carrier-protein] dehydratase: CKR_0085.
trans-2,3-Dehydroacyl-[acyl-carrier protein] <=> Acyl-[acyl-carrier protein]. Acyl-[acyl-carrier protein] + NAD+ <=> trans-2,3-Dehydroacyl-[acyl-carrier protein] + NADH + H+ (R01403, EC 1.3.1.9). Catalysed by enoyl-[acyl-carrier protein] reductase II: CKR_0080.
Hexadecanoyl-[acp] + Malonyl-[acyl-carrier protein] => 3-Oxostearoyl-[acp]. Hexadecanoyl-[acp] + Malonyl-[acyl-carrier protein] <=> 3-Oxostearoyl-[acp] + Acyl-carrier protein + CO2 (R07762, EC 2.3.1.179). Catalysed by 3-oxoacyl-[acyl-carrier-protein] synthase II: CKR_0083.
3-Oxostearoyl-[acp] <=> (3R)-3-Hydroxyoctadecanoyl-[acyl-carrier protein]. 3-Oxostearoyl-[acp] + NADPH + H+ <=> (3R)-3-Hydroxyoctadecanoyl-[acyl-carrier protein] + NADP+ (R07763, EC 1.1.1.100). Catalysed by 3-oxoacyl-[acyl-carrier protein] reductase: CKR_1841, CKR_0698, CKR_0082.
(3R)-3-Hydroxyoctadecanoyl-[acyl-carrier protein] <=> (2E)-Octadecenoyl-[acp]. (3R)-3-Hydroxyoctadecanoyl-[acyl-carrier protein] <=> (2E)-Octadecenoyl-[acp] + H2O (R07764, EC 2.3.1.-, 4.2.1.-). Catalysed by 3-hydroxyacyl-[acyl-carrier-protein] dehydratase: CKR_0085.
(2E)-Octadecenoyl-[acp] <=> Octadecanoyl-[acyl-carrier protein]. (2E)-Octadecenoyl-[acp] + NADH + H+ <=> Octadecanoyl-[acyl-carrier protein] + NAD+ (R07765, EC 1.3.1.9). Catalysed by enoyl-[acyl-carrier protein] reductase II: CKR_0080.
Long-chain fatty acid => Long-chain acyl-CoA. ATP + Long-chain fatty acid + CoA <=> AMP + Diphosphate + Long-chain acyl-CoA (R00390, EC 6.2.1.3). Catalysed by long-chain-fatty-acid---CoA ligase: CKR_2673.

Compounds on the reference map, across all species:
Acetyl-CoA; Malonyl-CoA; Palmitoyl-CoA; Acyl-[acyl-carrier protein]; Acyl-carrier protein; Hexadecanoic acid; Malonate; Long-chain fatty acid; 3-Oxoacyl-[acyl-carrier protein]; trans-2,3-Dehydroacyl-[acyl-carrier protein]; (9Z)-Octadecenoic acid; Oleoyl-[acyl-carrier protein]; Malonyl-[acyl-carrier protein]; (3R)-3-Hydroxyacyl-[acyl-carrier protein]; Octadecanoic acid; Decanoic acid; Dodecanoic acid; Long-chain acyl-CoA; Acetyl-[acyl-carrier protein]; Octadecanoyl-[acyl-carrier protein]; cis-Dec-3-enoyl-[acp]; But-2-enoyl-[acyl-carrier protein]; (3R)-3-Hydroxybutanoyl-[acyl-carrier protein]; (3R)-3-Hydroxydecanoyl-[acyl-carrier protein]; (3R)-3-Hydroxyoctanoyl-[acyl-carrier protein]; (3R)-3-Hydroxypalmitoyl-[acyl-carrier protein]; (3R)-3-Hydroxytetradecanoyl-[acyl-carrier protein]; Dodecanoyl-[acyl-carrier protein]; Acetoacetyl-[acp]; Butyryl-[acp]; 3-Oxohexanoyl-[acp]; (3R)-3-Hydroxyhexanoyl-[acyl-carrier protein]; trans-Hex-2-enoyl-[acp]; Hexanoyl-[acp]; 3-Oxooctanoyl-[acp]; trans-Oct-2-enoyl-[acp]; Octanoyl-[acp]; 3-Oxodecanoyl-[acp]; trans-Dec-2-enoyl-[acp]; Decanoyl-[acp]; 3-Oxododecanoyl-[acp]; (3R)-3-Hydroxydodecanoyl-[acyl-carrier protein]; trans-Dodec-2-enoyl-[acp]; 3-Oxotetradecanoyl-[acp]; trans-Tetradec-2-enoyl-[acp]; Tetradecanoyl-[acp]; 3-Oxohexadecanoyl-[acp]; trans-Hexadec-2-enoyl-[acp]; Hexadecanoyl-[acp]; Octanoic acid; Tetradecanoic acid; (9Z)-Hexadecenoic acid; 3-Oxostearoyl-[acp]; (3R)-3-Hydroxyoctadecanoyl-[acyl-carrier protein]; (2E)-Octadecenoyl-[acp]; Hexadecenoyl-[acyl-carrier protein]; Long-chain acyl-[acyl-carrier protein]; n-7 Unsaturated acyl-[acyl-carrier protein]

Modules complete in this genome:
beta-Oxidation, acyl-CoA synthesis (M00086)
Fatty acid biosynthesis, initiation (M00082)
Fatty acid biosynthesis, elongation (M00083)

Related pathways:
Citrate cycle (TCA cycle); Fatty acid degradation; beta-Alanine metabolism; Glycerolipid metabolism; Glycerophospholipid metabolism; Pyruvate metabolism; Lipoic acid metabolism
